One subsystem of agita_genomic (mishakula-group/Dechloromonas_agitata_GSM), a genome-scale metabolic model of an organism or community that the file does not name: 3 reactions and 1 gene.

1. D-Ribose 1,5-phosphomutase, EC 5.4.2.2, 2.7.5.1
   Ribose 1-phosphate-c0 <-> ribose-5-phosphate  (cytosol)
   Genes: NZ_KI912532_1_3613398_3614762

2. 2-deoxy-D-ribose 1-phosphate 1,5-phosphomutase, EC 5.4.2.7, 2.7.5.6
   deoxyribose-1-phosphate-c0 <-> deoxyribose-5-phosphate-c0  (cytosol)

3. D-Ribose 1,5-phosphomutase, EC 5.4.2.2, 2.7.5.1
   Ribose 1-phosphate-c0 <-> alpha-D-Ribose 5-phosphate-c0  (cytosol)
   Genes: NZ_KI912532_1_3613398_3614762

Subsystem: 2'-deoxy-alpha-D-ribose 1-phosphate degradation